A KEGG organism pathway
Organism: Latilactobacillus parasakei 5-91
Genes are placed on KEGG's reference pathway by orthology. The organism may not use every step.
Only part of this genome's gene assignments is listed here.

Reaction sequence 1 (genes listed for only part of it)
(1) beta-D-Glucose 6-phosphate => D-Glucono-1,5-lactone 6-phosphate. Reaction R02736 or R10907.
(2) D-Glucono-1,5-lactone 6-phosphate => 6-Phospho-D-gluconate. Reaction R02035.
(3) 6-Phospho-D-gluconate => D-Ribulose 5-phosphate. 6-Phospho-D-gluconate + NADP+ <=> D-Ribulose 5-phosphate + CO2 + NADPH + H+ (R01528, EC 1.1.1.44). Catalysed by 6-phosphogluconate dehydrogenase: gndA (ACPBEH_10550). Alternatively: 6-Phospho-D-gluconate + NAD+ <=> D-Ribulose 5-phosphate + CO2 + NADH + H+ (R10221, EC 1.1.1.343). Catalysed by 6-phosphogluconate dehydrogenase: gndA.

Further reactions
- Phosphoenolpyruvate => Pyruvate. ATP + Pyruvate <=> ADP + Phosphoenolpyruvate (R00200, EC 2.7.1.40). Catalysed by pyruvate kinase: pyk (ACPBEH_01270).
- Glycine => Ammonia. Glycine + Tetrahydrofolate + NAD+ <=> 5,10-Methylenetetrahydrofolate + Ammonia + CO2 + NADH + H+ (R01221, EC 1.4.1.27). Catalysed by dihydrolipoyl dehydrogenase: lpdA (ACPBEH_01015).
- Dihydrolipoylprotein => Lipoylprotein. Dihydrolipoylprotein + NAD+ <=> Lipoylprotein + NADH + H+ (R03815, EC 1.8.1.4). Catalysed by dihydrolipoyl dehydrogenase: lpdA.
- Pyruvate => Acetyl-CoA. Pyruvate + CoA + NAD+ <=> Acetyl-CoA + CO2 + NADH + H+ (R00209, EC 1.2.1.104). Catalysed by dihydrolipoyl dehydrogenase: lpdA.
- 2-Oxoglutarate => Succinyl-CoA. 2-Oxoglutarate + CoA + NAD+ <=> Succinyl-CoA + CO2 + NADH + H+ (R08549, EC 1.2.1.105). Catalysed by dihydrolipoyl dehydrogenase: lpdA.
- L-Serine => Ammonia + Pyruvate. L-Serine <=> Pyruvate + Ammonia (R00220, EC 4.3.1.19). Catalysed by threonine dehydratase: tdcB (ACPBEH_04195).

Name of this pathway: Carbon metabolism - Latilactobacillus parasakei 5-91
KEGG pathway lpae01200
Class: Pathway map
